One subsystem of 1121102.3 (emmamglass/ProbioticsAndWomensHealth), a genome-scale metabolic model of Campylobacter ureolyticus DSM 20703: 13 reactions and 9 genes.
The model file names no subsystems; reactions are grouped by the subsystem or pathway that their identifiers have in BiGG, VMH, KEGG or MetaCyc, so a group may be only a fragment of its pathway.
Identifiers like cure:CUREO_0567 are KEGG genes, often of other species, which seem to stand in for this genome's matching genes.

1. 2-C-methyl-D-erythritol 2,4-cyclodiphosphate synthase, EC 4.6.1.12
   2-C-methyl-D-erythritol2-4-cyclodiphosphate + CMP => 2-phospho-4--cytidine5-diphospho-2-C-methyl-D-erythritol  (cytosol)
   Genes: cure:CUREO_0567

2. Cdp-Me Kinase, EC 2.7.1.148
   4--cytidine5-diphospho-2-C-methyl-D-erythritol + ATP <=> ADP + H+ + 2-phospho-4--cytidine5-diphospho-2-C-methyl-D-erythritol  (cytosol)
   Genes: cure:CUREO_0601

3. 1-Deoxy-D-xylulose-5-phosphate isomeroreductase, EC 1.1.1.267
   2-C-methyl-D-erythritol4-phosphate + NADP <=> NADPH + H+ + 1-deoxy-D-xylulose5-phosphate  (cytosol)
   Genes: cure:CUREO_1421

4. (E)-4-hydroxy-3-methylbut-2-en-1-yl-diphosphate:oxidized ferredoxin, EC 1.17.7.1
   2 H+ + 2-C-methyl-D-erythritol2-4-cyclodiphosphate + 2 Reducedferredoxin <=> H2O + 1-Hydroxy-2-methyl-2-butenyl 4-diphosphate + 2 Oxidizedferredoxin  (cytosol)
   Genes: cure:CUREO_0835

5. (E)-4-hydroxy-3-methylbut-2-en-1-yl diphosphate reductase, EC 1.17.1.2
   1-Hydroxy-2-methyl-2-butenyl 4-diphosphate + NADH + H+ => H2O + NAD + DMAPP  (cytosol)
   Genes: cure:CUREO_0361 or sth:STH1670

6. (2E,6E)-farnesyl diphosphate synthetase, EC 2.5.1.1
   DMAPP + Isopentenyldiphosphate => PPi + H+ + Geranyldiphosphate  (cytosol)
   Genes: cure:CUREO_0142

7. (2E,6E)-farnesyl diphosphate synthase, EC 2.5.1.10
   Geranyldiphosphate + Isopentenyldiphosphate => PPi + H+ + Farnesyldiphosphate  (cytosol)
   Genes: cure:CUREO_0142

8. (2E,6E)-Farnesyl-Diphosphate:Isopentenyl-Diphosphate Farnesyltranstransferase (Adding 5 Isopentenyl Units), EC 2.5.1.90
   5 Isopentenyldiphosphate + Farnesyldiphosphate => Farnesylfarnesylgeraniol + 5 PPi + 5 H+  (cytosol)
   Genes: cure:CUREO_0640

9. Trans,Trans-Farnesyl-Diphosphate:Isopentenyl-Diphosphate Farnesyltranstransferase, EC 2.5.1.29
   Isopentenyldiphosphate + Farnesyldiphosphate => Geranylgeranyl diphosphate + PPi + H+  (cytosol)
   Genes: cure:CUREO_0142

10. (E)-4-hydroxy-3-methylbut-2-en-1-yl diphosphate reductase, EC 1.17.1.2
   NADPH + H+ + 1-Hydroxy-2-methyl-2-butenyl 4-diphosphate => H2O + NADP + Isopentenyldiphosphate  (cytosol)
   Genes: cure:CUREO_0361 or sth:STH1670

11. Di-Trans,Poly-Cis-Decaprenyl-Diphosphate:Isopentenyl-Diphosphate, EC 2.5.1.31
   trans,trans,cis-Geranylgeranyl diphosphate + 7 Isopentenyldiphosphate => 7 PPi + 7 H+ + Bactoprenyl diphosphate  (cytosol)
   Genes: cure:CUREO_0697

12. Isopentenyl Phosphate Kinase, EC 2.7.4.-, 2.7.4.26
   Isopentenyl phosphate + ATP + H+ <=> ADP + Isopentenyldiphosphate  (cytosol)

13. (R)-Mevalonate:NADP+ oxidoreductase (CoA acylating), EC 1.1.1.34
   Mevalonic acid + 2 NADP + CoA <=> HMG-CoA + 2 NADPH + 2 H+  (cytosol)

Genes: cure:CUREO_0640, cure:CUREO_0697, cure:CUREO_0567, cure:CUREO_1421, cure:CUREO_0142, cure:CUREO_0361, sth:STH1670, cure:CUREO_0835, cure:CUREO_0601

Subsystem: Terpenoid backbone biosynthesis